Genome-scale model of Yarrowia lipolytica W29 (yhong075-sketch/iyali26_gem): Pyrimidine metabolism
Organism: Yarrowia lipolytica
64 reactions and 29 genes.

reaction | equation | compartment | EC | gene rule | PMID
5'-nucleotidase (CMP) | H2O + CMP → phosphate + cytidine | cytoplasm | 3.1.3.5, 3.1.3.-, 3.1.3.2, 3.1.3.91 | YALI1_F34187g [YALI1F34187g] | -
cytidine deaminase | H2O + cytidine → ammonium + uridine | cytoplasm | 3.5.4.5 | YALI1_D21023g [YALI1D21023g] | -
uridine kinase (ATP:uridine) | ATP + uridine → ADP + UMP | cytoplasm | 2.7.1.48 | YALI1_E36477g [YALI1E36477g] | -
5'-nucleotidase (UMP) | H2O + UMP → phosphate + uridine | cytoplasm | 3.1.3.5, 3.1.3.-, 3.1.3.2, 3.1.3.91 | YALI1_F34187g [YALI1F34187g] | -
uridine kinase (GTP:uridine) | uridine + GTP → UMP + GDP | cytoplasm | 2.7.1.48 | YALI1_E36477g [YALI1E36477g] | -
UMP kinase | ATP + UMP ⇌ UDP + ADP | cytoplasm | 2.7.4.14, 2.7.4.22, 2.7.4.4 | YALI1_F12969g [YALI1F12969g] | -
UTP:uridine 5'-phosphotransferase | uridine + UTP ⇌ UDP + UMP | cytoplasm | 2.7.1.48 | YALI1_E36477g [YALI1E36477g] | -
ITP:uridine 5'-phosphotransferase | uridine + ITP ⇌ UMP + IDP | cytoplasm | 2.7.1.48 | YALI1_E36477g [YALI1E36477g] | -
dATP:uridine 5'-phosphotransferase | uridine + dATP ⇌ UMP + dADP | cytoplasm | 2.7.1.48 | YALI1_E36477g [YALI1E36477g] | -
dGTP:uridine 5'-phosphotransferase | uridine + dGTP ⇌ UMP + dGDP | cytoplasm | 2.7.1.48 | YALI1_E36477g [YALI1E36477g] | -
dTTP:uridine 5'-phosphotransferase | uridine + dTTP ⇌ UMP + dTDP | cytoplasm | 2.7.1.48 | YALI1_E36477g [YALI1E36477g] | -
dCTP:uridine 5'-phosphotransferase | uridine + dCTP ⇌ UMP + dCDP | cytoplasm | 2.7.1.48 | YALI1_E36477g [YALI1E36477g] | -
dUTP:uridine 5'-phosphotransferase | uridine + dUTP ⇌ UMP + dUDP | cytoplasm | 2.7.1.48 | YALI1_E36477g [YALI1E36477g] | -
nucleoside diphosphate kinase | ATP + dUDP ⇌ ADP + dUTP | cytoplasm | 2.7.4.6 | YALI1_F12874g [YALI1F12874g] | -
dUTP diphosphatase | H2O + dUTP → diphosphate + dUMP | cytoplasm | 3.6.1.23 | COBRAProtein295 [YALI1F25908g] | -
dCMP deaminase | H2O + dCMP ⇌ ammonium + dUMP | cytoplasm | 3.5.4.12 | YALI1_C32031g [YALI1C32031g] | -
thymidylate synthase | 5,10-methylenetetrahydrofolate + dUMP → dihydrofolic acid + dTMP + 2 H+_p+1 | cytoplasm | 2.1.1.45 | YALI1_C15297g [YALI1C15297g] | -
pyrimidine-specific carbamoyl-phosphate synthase/aspartate carbamoyltransferase (channelled) | L-aspartate + H+_p+1 + bicarbonate + 2 ATP + H2O + L-glutamine → 2 phosphate + N-carbamoyl-L-aspartate + L-glutamate + 2 ADP | cytoplasm | 2.1.3.2, 3.5.1.2, 6.3.4.16, 6.3.5.5 | COBRAProtein183 [YALI1E11768g] | -
dihydroorotase | H2O + (S)-dihydroorotate ⇌ N-carbamoyl-L-aspartate | cytoplasm | 3.5.2.3 | YALI1_F29987g [YALI1F29987g] | -
orotate phosphoribosyltransferase | diphosphate + orotidine 5'-(dihydrogen phosphate) ⇌ PRPP + orotate + 2 H+_p+1 | cytoplasm | 2.4.2.10 | COBRAProtein546 [YALI1F28485g] | -
orotidine-5'-phosphate decarboxylase | 3 H+_p+1 + orotidine 5'-(dihydrogen phosphate) → carbon dioxide + UMP | cytoplasm | 4.1.1.23 | URA3 [YALI1E31685g] | -
thioredoxin reductase (NADPH) | H+_p+1 + NADPH + TRX1-disulphide → NADP(+)_C21H28N7O17P3 + TRX1 | cytoplasm | 1.8.1.9 | COBRAProtein640 [YALI1D35735g] and YALI1_F02309g [YALI1F02309g] | -
ribonucleoside-triphosphate reductase (CTP) | CTP + TRX1 → H2O + dCTP + TRX1-disulphide | cytoplasm | 1.17.4.2 | YALI1_F02309g [YALI1F02309g] | -
dCTP deaminase | H2O + dCTP → ammonium + dUTP | cytoplasm | 3.5.4.12 | YALI1_C32031g [YALI1C32031g] | -
dUTP:cytidine 5'-phosphotransferase | cytidine + dUTP ⇌ CMP + dUDP | cytoplasm | 2.7.1.48 | YALI1_E36477g [YALI1E36477g] | -
uridylate kinase (dUMP) | ATP + dUMP ⇌ ADP + dUDP | cytoplasm | 2.7.4.9, 2.7.4.13, 2.7.4.14, 2.7.4.4 | YALI1_F12969g [YALI1F12969g] | -
nucleoside diphosphate kinase | ATP + dCDP ⇌ ADP + dCTP | cytoplasm | 2.7.4.6 | YALI1_F12874g [YALI1F12874g] | -
dCTP:cytidine 5'-phosphotransferase | cytidine + dCTP ⇌ CMP + dCDP | cytoplasm | 2.7.1.48 | YALI1_E36477g [YALI1E36477g] | -
cytidylate kinase (dCMP) | ATP + dCMP ⇌ ADP + dCDP | cytoplasm | 2.7.4.14, 2.7.4.13, 2.7.4.25 | YALI1_F12969g [YALI1F12969g] | -
ribonucleoside-triphosphate reductase (UTP) | UTP + TRX1 → H2O + dUTP + TRX1-disulphide | cytoplasm | 1.17.4.2 | YALI1_F02309g [YALI1F02309g] | -
ribonucleotide reductase | CDP + TRX1 → H2O + TRX1-disulphide + dCDP | cytoplasm | 1.17.4.1 | YALI1_D04261g [YALI1D04261g] or YALI1_F39330g [YALI1F39330g] or YALI1_B05072g [YALI1B05072g] | -
ribonucleotide reductase | UDP + TRX1 → H2O + TRX1-disulphide + dUDP | cytoplasm | 1.17.4.1 | YALI1_F39330g [YALI1F39330g] or (YALI1_B05072g [YALI1B05072g] and YALI1_F02309g [YALI1F02309g]) | -
uracil phosphoribosyltransferase | PRPP + uracil + 5 H+_p+1 → UMP + diphosphate | cytoplasm | 2.4.2.9 | YALI1_F38986g [YALI1F38986g] | -
UMP:diphosphate phospho-alpha-D-ribosyltransferase | PRPP + uracil + 5 H+_p+1 → UMP + diphosphate | cytoplasm | 2.4.2.9 | YALI1_E24479g [YALI1E24479g] or YALI1_F38986g [YALI1F38986g] | -
dTMP kinase | ATP + dTMP ⇌ ADP + dTDP | cytoplasm | 2.7.4.9 | YALI1_C18590g [YALI1C18590g] | -
nucleoside diphosphate kinase | ATP + dTDP ⇌ ADP + dTTP | cytoplasm | 2.7.4.6 | YALI1_F12874g [YALI1F12874g] | -
dTTP:cytidine 5'-phosphotransferase | cytidine + dTTP ⇌ CMP + dTDP | cytoplasm | 2.7.1.48 | YALI1_E36477g [YALI1E36477g] | -
dTDP phosphohydrolase | H2O + dTDP → phosphate + dTMP | cytoplasm | 3.6.1.5, 3.6.1.55, 3.6.1.6, 3.6.1.- | YALI1_C27061g [YALI1C27061g] or YALI1_A01198g [YALI1A01198g] | -
5'-nucleotidase (dTMP) | H2O + dTMP → phosphate + thymidine | cytoplasm | 3.1.3.5, 3.1.3.-, 3.1.3.31, 3.1.3.89, 3.1.3.35 | YALI1_F34187g [YALI1F34187g] | -
thymidine phosphorylase | phosphate + thymidine ⇌ 2-deoxy-D-ribofuranose 1-phosphate + thymine | cytoplasm | 2.4.2.4, 2.4.2.1 | YALI1_F37714g [YALI1F37714g] | -
deoxyuridine phosphorylase | phosphate + 2'-deoxyuridine ⇌ uracil + 2-deoxy-D-ribofuranose 1-phosphate | cytoplasm | 2.4.2.1 | YALI1_F37714g [YALI1F37714g] | -
dTTP nucleotidohydrolase | H2O + dTTP → phosphate + dTDP | cytoplasm | 3.6.1.5, 3.6.1.15, 3.6.1.39 | YALI1_C27061g [YALI1C27061g] or YALI1_A01198g [YALI1A01198g] | -
dGTP:cytidine 5'-phosphotransferase | cytidine + dGTP ⇌ CMP + dGDP | cytoplasm | 2.7.1.48 | YALI1_E36477g [YALI1E36477g] | -
dATP:cytidine 5'-phosphotransferase | cytidine + dATP ⇌ CMP + dADP | cytoplasm | 2.7.1.48 | YALI1_E36477g [YALI1E36477g] | -
ITP:cytidine 5'-phosphotransferase | cytidine + ITP ⇌ CMP + IDP | cytoplasm | 2.7.1.48 | YALI1_E36477g [YALI1E36477g] | -
cytidine kinase (GTP) | cytidine + GTP → CMP + GDP | cytoplasm | 2.7.1.48 | YALI1_E36477g [YALI1E36477g] | -
ATP:cytidine 5'-phosphotransferase | ATP + cytidine ⇌ CMP + ADP | cytoplasm | 2.7.1.48 | YALI1_E36477g [YALI1E36477g] | -
UTP:cytidine 5'-phosphotransferase | cytidine + UTP ⇌ UDP + CMP | cytoplasm | 2.7.1.48 | YALI1_E36477g [YALI1E36477g] | -
cytosine deaminase | H2O + cytosine → ammonium + uracil | cytoplasm | 3.5.4.1 | YALI1_F29751g [YALI1F29751g] | -
dihydoorotic acid dehydrogenase | fumarate + (S)-dihydroorotate → orotate + succinate | cytoplasm | 1.3.98.1, 1.3.5.2 | YALI1_D23995g [YALI1D23995g] | -
nucleoside diphosphatase | UDP + H2O → phosphate + UMP | cytoplasm | 3.6.1.5 | YALI1_C27061g [YALI1C27061g] | -
nucleoside-diphosphate kinase (ATP:UDP) | UDP + ATP ⇌ ADP + UTP | cytoplasm | 2.7.4.6 | YALI1_F12874g [YALI1F12874g] | -
CTP synthase (glutamine) | H2O + L-glutamine + ATP + UTP → phosphate + L-glutamate + ADP + CTP | cytoplasm | 6.3.4.2 | YALI1_B07366g [YALI1B07366g] | -
nucleoside diphosphate kinase | ATP + CDP ⇌ ADP + CTP | cytoplasm | 2.7.4.6 | YALI1_F12874g [YALI1F12874g] | -
nucleoside triphosphatase | H2O + CTP → phosphate + CDP | cytoplasm | 3.6.1.5 | YALI1_C27061g [YALI1C27061g] | -
nucleoside diphosphatase | H2O + CDP → phosphate + CMP | cytoplasm | 3.6.1.5 | YALI1_C27061g [YALI1C27061g] | -
cytidylate kinase (CMP) | CMP + ATP ⇌ ADP + CDP | cytoplasm | 2.7.4.14, 2.7.4.25 | YALI1_F12969g [YALI1F12969g] | -
CTP synthase (NH3) | ammonium + ATP + UTP → phosphate + ADP + CTP | cytoplasm | 6.3.4.2 | YALI1_B07366g [YALI1B07366g] | -
nucleoside triphosphatase | H2O + UTP → UDP + phosphate | cytoplasm | 3.6.1.5 | YALI1_C27061g [YALI1C27061g] | -
Uridine triphosphate pyrophosphohydrolase | H2O + UTP → UMP + diphosphate | cytoplasm | 3.6.1.19, 3.6.1.66 | COBRAProtein966 [YALI1B29883g] | -
thioredoxin reductase (NADPH) | H+_p+1 + NADPH + TRX1-disulphide → NADP(+)_C21H28N7O17P3 + TRX1 | mitochondria | 1.8.1.9, 1.8.1.7 | (YALI1_E27791g [YALI1E27791g] and COBRAProtein640 [YALI1D35735g]) or (COBRAProtein374 [YALI1E21406g] and YALI1_F02309g [YALI1F02309g]) | -
5'-nucleotidase (dCMP) | H2O + dCMP → phosphate + deoxycytidine | cytoplasm | 3.1.3.5, 3.1.3.-, 3.1.3.2, 3.1.3.89 | YALI1_F34187g [YALI1F34187g] | -
deoxycytidine deaminase | H2O + deoxycytidine → ammonium + 2'-deoxyuridine | cytoplasm | 3.5.4.5 | YALI1_D21023g [YALI1D21023g] | -
ribonucleotide reductase | TRX1 [nucleus] + UDP [nucleus] → H2O [cytoplasm] + TRX1-disulphide [nucleus] + dUDP [nucleus] | several | 1.17.4.1 | YALI1_F39330g [YALI1F39330g] or (YALI1_B05072g [YALI1B05072g] and YALI1_F02309g [YALI1F02309g]) | -